One subsystem of Gut microbiome atlas model msp_0012, a genome-scale metabolic model of Parabacteroides distasonis (metagenomic species pangenome msp_0012): 4 reactions.
The model file names no subsystems; reactions are grouped by the subsystem or pathway that their identifiers have in BiGG, VMH, KEGG or MetaCyc, so a group may be only a fragment of its pathway.

1. dTDP-4-amino-4,6-dideoxy-D-glucose:2-oxoglutarate aminotransferase, EC 2.6.1.33
   2-Oxoglutarate + dTDP-4-amino-4,6-dideoxy-D-glucose => L-Glutamate + dTDP-4-oxo-6-deoxy-D-glucose  (cytosol)

2. rxn04285, EC 2.6.1.89
   2-Oxoglutarate + dTDP-3-amino-3,6-dideoxy-D-glucose => L-Glutamate + dTDP-3-oxo-6-deoxy-D-glucose  (cytosol)

3. rxn04288, EC 2.6.1.-
   2-Oxoglutarate + dTDP-3-amino-3,4,6-trideoxy-D-glucose => L-Glutamate + dTDP-3-oxo-4,6-dideoxy-D-glucose  (cytosol)

4. dTDP-4-oxo-2,6-dideoxy-D-glucose:NADP+ 3-oxidoreductase, EC 1.1.1.-
   NADPH + H+ + dTDP-3,4-dioxo-2,6-dideoxy-D-glucose <=> NADP + dTDP-4-oxo-2,6-dideoxy-D-glucose  (cytosol)

Subsystem: Polyketide sugar unit biosynthesis